Transport in an organism or community that the file does not name
Subsystem of CP061848 (sDiegoMart/coralme), a genome-scale metabolic model of an organism or community that the file does not name. It holds 44 reactions and 58 genes.
The model file names no subsystems; reactions are grouped by the subsystem or pathway that their identifiers have in BiGG, VMH, KEGG or MetaCyc, so a group may be only a fragment of its pathway.

reaction | equation | compartment | EC | gene rule | PMID
GLUt2rppirr | H+ [periplasm] + L-Glutamate [periplasm] -> L-Glutamate [cytosol] + H+ [cytosol] | several | - | G_PA14_72340 | -
GLYabcpp: Glycine transport via ABC system | ATP [cytosol] + H2O [cytosol] + Glycine [periplasm] -> ADP [cytosol] + Phosphate [cytosol] + H+ [cytosol] + Glycine [cytosol] | several | - | G_PA14_14100 | -
GLYCLTt4pprev | Sodium [periplasm] + Glycolate [periplasm] <-> Sodium [cytosol] + Glycolate [cytosol] | several | - | G_PA14_22350 | -
OCDCAt2pp: Octadecanoate transport via proton symport | H+ [periplasm] + Octadecanoate (n-C18:0) [periplasm] -> H+ [cytosol] + Octadecanoate (n-C18:0) [cytosol] | several | - | G_PA14_27920 | -
OCDCEAt2pp: Octadecenoate transport via proton symport | H+ [periplasm] + Octadecenoate (n-C18:1) [periplasm] -> H+ [cytosol] + Octadecenoate (n-C18:1) [cytosol] | several | - | G_PA14_27920 | -
rJB00232 | ATP [cytosol] + H2O [cytosol] + trans-4-Hydroxy-L-proline [extracellular space] <-> ADP [cytosol] + Phosphate [cytosol] + H+ [cytosol] + trans-4-Hydroxy-L-proline [cytosol] | several | 3.6.3.32 | G_PA14_67270 and G_PA14_67280 and G_PA14_67300 | -
rxn05542: Dipeptide transport via ABC system (ala-gly) | ATP [cytosol] + H2O [cytosol] + L-alanylglycine [extracellular space] -> ADP [cytosol] + Phosphate [cytosol] + H+ [cytosol] + L-alanylglycine [cytosol] | several | 3.6.3.23, 3.A.1.5.- | G_PA14_58440 and G_PA14_58450 and G_PA14_58470 and G_PA14_58490 | -
rxn05534: Dipeptide transport via ABC system (gly-glu) | ATP [cytosol] + H2O [cytosol] + gly-glu-L [extracellular space] -> ADP [cytosol] + Phosphate [cytosol] + H+ [cytosol] + gly-glu-L [cytosol] | several | - | G_PA14_58440 and G_PA14_58450 and G_PA14_58470 and G_PA14_58490 | -
rxn05538: Dipeptide transport via ABC system (gly-pro-L) | ATP [cytosol] + H2O [cytosol] + gly-pro-L [extracellular space] -> ADP [cytosol] + Phosphate [cytosol] + H+ [cytosol] + gly-pro-L [cytosol] | several | 3.A.1.5.- | G_PA14_58440 and G_PA14_58450 and G_PA14_58470 and G_PA14_58490 | -
rxn13924: PQS release | 2-heptyl-3-hydroxy-4-quinolone [cytosol] <-> 2-heptyl-3-hydroxy-4-quinolone [extracellular space] | several | - | - | -
rxn13892: phosphonate transport via ABC system | ATP [cytosol] + H2O [cytosol] + Phosphonate [extracellular space] -> ADP [cytosol] + Phosphate [cytosol] + H+ [cytosol] + Phosphonate [cytosol] | several | 2.7.8.37, 3.6.3.28 | G_PA14_21160 and G_PA14_21175 and G_PA14_21150 and G_PA14_21140 | -
rxn05620: MOPS transport via ABC system | ATP [cytosol] + H2O [cytosol] + MOPS [extracellular space] -> ADP [cytosol] + Phosphate [cytosol] + H+ [cytosol] + MOPS [cytosol] | several | 3.6.3.- | (G_PA14_02330 and G_PA14_02340) or (G_PA14_34770 and G_PA14_34780 and G_PA14_34790) or (G_PA14_19570 and G_PA14_19580) | -
rxn13920: Alginate production outer membrane protein | Acetylated Alginate [cytosol] <-> Acetylated Alginate [extracellular space] | several | - | G_PA14_18510 | -
rJB00285 | cis-2-Decenoic acid [cytosol] -> cis-2-Decenoic acid [extracellular space] | several | - | - | -
rxn05614: L-methionine R-oxide transport via ABC system | ATP [cytosol] + H2O [cytosol] + L-methionine - R-oxide [extracellular space] -> ADP [cytosol] + Phosphate [cytosol] + H+ [cytosol] + L-methionine - R-oxide [cytosol] | several | - | G_PA14_34260 and G_PA14_34270 and G_PA14_34280 | -
THMtpp | H+ [periplasm] + Thiamin [periplasm] <-> H+ [cytosol] + Thiamin [cytosol] | several | - | G_PA14_05790 or G_PA14_06230 | -
THMPPtex | Thiamine diphosphate [extracellular space] <-> Thiamine diphosphate [cytosol] | several | - | - | -
NADH16pp_q9 | 4 H+ [cytosol] + Nicotinamide adenine dinucleotide - reduced [cytosol] + Ubiquinone-9 [cytosol] -> Nicotinamide adenine dinucleotide [cytosol] + 3 H+ [periplasm] + Ubiquinol-9 [cytosol] | several | 1.6.5.3 | G_PA14_30020 and G_PA14_30010 and G_PA14_29990 and G_PA14_29980 and G_PA14_29970 and G_PA14_29940 and G_PA14_29930 and G_PA14_29920 and G_PA14_29900 and G_PA14_29890 and G_PA14_29880 and G_PA14_29860 and G_PA14_29850 | -
BTDD_SStex | (2S,3S)-Butane-2,3-diol [extracellular space] <-> (2S,3S)-Butane-2,3-diol [periplasm] | several | - | - | -
BTDDtpp_SS | (2S,3S)-Butane-2,3-diol [periplasm] <-> (2S,3S)-Butane-2,3-diol [cytosol] | several | - | - | -
BTDD_mesotex | Meso-2,3-Butanediol [extracellular space] <-> Meso-2,3-Butanediol [periplasm] | several | - | - | -
BTDDtpp_meso | Meso-2,3-Butanediol [periplasm] <-> Meso-2,3-Butanediol [cytosol] | several | - | - | -
rxn05214tppirr: Citrate-Mg2+:H+ symporter | H+ [periplasm] + Citrate [periplasm] + Magnesium [periplasm] -> H+ [cytosol] + Citrate [cytosol] + Magnesium [cytosol] | several | - | G_PA14_72170 | -
rxn05508: L-asparagine transport in via proton symport | H+ [extracellular space] + L-Asparagine [extracellular space] <-> H+ [cytosol] + L-Asparagine [cytosol] | several | - | G_PA14_04210 | -
DODECtex | n-Dodecane [extracellular space] <-> n-Dodecane [periplasm] | several | - | - | -
DODECtpp | n-Dodecane [periplasm] <-> n-Dodecane [cytosol] | several | - | - | -
TETDECtex | n-Tetradecane [extracellular space] <-> n-Tetradecane [periplasm] | several | - | - | -
TETDECtpp | n-Tetradecane [periplasm] <-> n-Tetradecane [cytosol] | several | - | - | -
HEXDECtex | n-Hexadecane [extracellular space] <-> n-Hexadecane [periplasm] | several | - | - | -
HEXDECtpp | n-Hexadecane [periplasm] <-> n-Hexadecane [cytosol] | several | - | - | -
ACGLUtex | N-Acetyl-L-glutamate [extracellular space] <-> N-Acetyl-L-glutamate [periplasm] | several | - | - | -
ACGLUtpp | N-Acetyl-L-glutamate [periplasm] <-> N-Acetyl-L-glutamate [cytosol] | several | - | - | -
PYOH2tex | reduced pyocyanin [cytosol] -> reduced pyocyanin [extracellular space] | several | - | - | -
PYOtex | pyocyanin [extracellular space] -> pyocyanin [cytosol] | several | - | - | -
PCAtex | phenazine-1-carboxylic acid [extracellular space] -> phenazine-1-carboxylic acid [cytosol] | several | - | - | -
PCAH2tex | reduced phenazine-1-carboxylic acid [cytosol] -> reduced phenazine-1-carboxylic acid [extracellular space] | several | - | - | -
TYMtpp | Tyramine [periplasm] <-> Tyramine [cytosol] | several | - | - | -
CIO3pp_q8 | 0.5 O2 [cytosol] + 3 H+ [cytosol] + Ubiquinol-8 [cytosol] -> H2O [cytosol] + 3 H+ [periplasm] + Ubiquinone-8 [cytosol] | several | 1.10.3.- | G_PA14_13030 and G_PA14_13040 | - Closed in the default model.
CIO3pp_q9 | 0.5 O2 [cytosol] + 3 H+ [cytosol] + Ubiquinol-9 [cytosol] -> H2O [cytosol] + 3 H+ [periplasm] + Ubiquinone-9 [cytosol] | several | 1.10.3.- | G_PA14_13030 and G_PA14_13040 | - Closed in the default model.
23DHBSpp: Transport of 23dhbzs (to cytosol) | 2,3-dihydroxybenzoylserine [periplasm] -> 2,3-dihydroxybenzoylserine [cytosol] | several | - | - | -
rJB00271 | 2 H+ [cytosol] + 2 Ferricytochrome c [cytosol] + Ubiquinol-9 [cytosol] <-> 2 H+ [periplasm] + 2 Ferrocytochrome c [cytosol] + Ubiquinone-9 [cytosol] | several | 1.10.2.2 | G_PA14_57570 and G_PA14_57560 and G_PA14_57540 | -
CYTCBB4pp_1 | 0.5 O2 [cytosol] + 4 H+ [cytosol] + 2 Ferrocytochrome c [cytosol] -> H2O [cytosol] + 4 H+ [periplasm] + 2 Ferricytochrome c [cytosol] | several | 1.9.3.1 | G_PA14_44360 and G_PA14_44390 and G_PA14_44350 and G_PA14_44370 and G_PA14_72460 | - Closed in the default model.
CYTCBB4pp_2 | 0.5 O2 [cytosol] + 4 H+ [cytosol] + 2 Ferrocytochrome c [cytosol] -> H2O [cytosol] + 4 H+ [periplasm] + 2 Ferricytochrome c [cytosol] | several | 1.9.3.1 | G_PA14_44360 and G_PA14_44390 and G_PA14_44350 and G_PA14_44340 and G_PA14_72460 | - Closed in the default model.
CYTCAA6pp | 0.5 O2 [cytosol] + 6 H+ [cytosol] + 2 Ferrocytochrome c [cytosol] -> H2O [cytosol] + 6 H+ [periplasm] + 2 Ferricytochrome c [cytosol] | several | 1.9.3.1 | G_PA14_01290 and G_PA14_01300 and G_PA14_01310 and G_PA14_01320 and G_PA14_72460 | - Closed in the default model.

Genes: G_PA14_72340, G_PA14_14100, G_PA14_22350, G_PA14_27920, G_PA14_67270, G_PA14_67280, G_PA14_67300, G_PA14_58440, G_PA14_58450, G_PA14_58470, G_PA14_58490, G_PA14_57570, G_PA14_57560, G_PA14_57540, G_PA14_21160, G_PA14_21175, G_PA14_21150, G_PA14_21140, G_PA14_02330, G_PA14_02340, G_PA14_34770, G_PA14_34780, G_PA14_34790, G_PA14_19570, G_PA14_19580, G_PA14_18510, G_PA14_34260, G_PA14_34270, G_PA14_34280, G_PA14_05790, G_PA14_06230, G_PA14_30020, G_PA14_30010, G_PA14_29990, G_PA14_29980, G_PA14_29970, G_PA14_29940, G_PA14_29930, G_PA14_29920, G_PA14_29900, G_PA14_29890, G_PA14_29880, G_PA14_29860, G_PA14_29850, G_PA14_72170, G_PA14_04210, G_PA14_44360, G_PA14_44390, G_PA14_44350, G_PA14_44370, G_PA14_72460, G_PA14_44340, G_PA14_01290, G_PA14_01300, G_PA14_01310, G_PA14_01320, G_PA14_13030, G_PA14_13040